blankName (saracardoso/Metabolic_Models): Bile acid biosynthesis (part 1 of 2)
Organism: Homo sapiens
230 reactions and 97 genes.

- cholesterol + H+ + NADPH + O2 → 7alpha-hydroxycholesterol + H2O + NADP+ in the endoplasmic reticulum. MAR01581 (EC 1.14.13.17), encoded by CYP7A1. PMID 1591235, 2106520, 7288293.
- 7alpha-hydroxycholesterol + NAD+ → 7alpha-hydroxycholest-4-en-3-one + H+ + NADH in the endoplasmic reticulum. MAR01584 (EC 1.1.1.181), encoded by HSD3B7.
- 7alpha-hydroxycholest-4-en-3-one + H+ + NADPH + O2 → 7alpha,12alpha-dihydroxycholest-4-en-3-one + H2O + NADP+ in the endoplasmic reticulum. MAR01589 (EC 1.14.13.95), encoded by CYP8B1. PMID 1591235, 6806291. Closed in the default model.
- 7alpha-hydroxycholest-4-en-3-one + H+ + NADH + O2 → 7alpha,12alpha-dihydroxycholest-4-en-3-one + H2O + NAD+ in the endoplasmic reticulum. MAR01590 (EC 1.14.13.95), encoded by CYP8B1. Closed in the default model.
- 25-hydroxycholesterol + NADP+ ⇌ 7alpha-hydroxycholest-4-en-3-one + H+ + NADPH in the endoplasmic reticulum. Cholest-5-Ene-3Beta, 7Alpha-Diol:NAD+ 3-Oxidoreductase Bile Acid Biosynthesis (EC 1.1.1.181), encoded by HSD3B7. PMID 12679481.
- 7alpha-hydroxycholesterol + NADP+ → 7alpha-hydroxycholest-4-en-3-one + H+ + NADPH in the endoplasmic reticulum. MAR01585 (EC 1.1.1.181), encoded by HSD3B7. PMID 12679481.
- 7alpha,12alpha-dihydroxycholest-4-en-3-one + H+ + NADPH → 7alpha,12alpha-dihydroxy-5beta-cholestan-3-one + NADP+ in the cytosol. MAR01595 (EC 1.3.1.3, 1.3.99.6), encoded by AKR1D1. PMID 7508385. Closed in the default model.
- 7alpha,12alpha-dihydroxy-5beta-cholestan-3-one + H+ + NADH → 5beta-cholestan-3alpha,7alpha,12alpha-triol + NAD+ in the cytosol. MAR01598 (EC 1.1.1.50), encoded by AKR1C4. PMID 1591235, 3459552. Closed in the default model.
- 5beta-cholestan-3alpha,7alpha,12alpha-triol + H+ + NADPH + O2 → 5beta-cholestane-3alpha,7alpha,12alpha,26-tetrol + H2O + NADP+ in the cytosol. MAR01604 (EC 1.14.13.15), encoded by CYP27A1. PMID 1591235, 271969, 4026854, 7077149.
- 5beta-cholestane-3alpha,7alpha,12alpha,26-tetrol + NAD+ → 3alpha,7alpha,12alpha-trihydroxy-5beta-cholestan-26-al + H+ + NADH in the cytosol. MAR01608 (EC 1.14.13.15), encoded by CYP27A1. PMID 1591235, 6338006.
- 3alpha,7alpha,12alpha-trihydroxy-5beta-cholestan-26-al + H2O + NAD+ → 3alpha,7alpha,12alpha-trihydroxy-5beta-cholestanate + 2 H+ + NADH in the cytosol. MAR01611 (EC 1.14.13.15), encoded by CYP27A1. PMID 1591235, 5723340, 5914340.
- 3alpha,7alpha,12alpha-trihydroxy-5beta-cholestanate + ATP + CoA → 25(R)THCA-CoA + AMP + PPi in the cytosol. MAR01627 (EC 6.2.1.7), encoded by SLC27A5 or SLC27A2. PMID 10479480, 10749848, 11980911.
- 3alpha,7alpha,12alpha-trihydroxy-5beta-cholestanate + 2 H+ + NADH ⇌ H2O + NAD+ + 3alpha,7alpha,12alpha-trihydroxy-5beta-cholestan-27-al in the cytosol. Aldehyde Dehydrogenase (NAD+) (EC 1.2.1.3), encoded by ALDH3A1 or ALDH9A1. PMID 1591235.
- H2O + NADP+ + 3alpha,7alpha,12alpha-trihydroxy-5beta-cholestan-27-al → 3alpha,7alpha,12alpha-trihydroxy-5beta-cholestanate + 2 H+ + NADPH in the cytosol. RE2626C, no gene assigned. PMID 9210654, 9660774. Closed in the default model.
- 5beta-cholestane-3alpha,7alpha,12alpha,27,27-pentaol ⇌ H2O + 3alpha,7alpha,12alpha-trihydroxy-5beta-cholestan-27-al in the cytosol. RE3252C, no gene assigned. PMID 9210654, 9660774.
- 3alpha,7alpha,12alpha-trihydroxy-5beta-cholestan-26-al + H+ + NADH ⇌ 5beta-cholestane-3alpha,7alpha,12alpha,27-tetraol + NAD+ in the cytosol. MAR01803 (EC 1.14.13.15), encoded by CYP27A1. PMID 9660774.
- 5beta-cholestane-3alpha,7alpha,12alpha,27-tetraol + H+ + NADPH + O2 → 5beta-cholestane-3alpha,7alpha,12alpha,27,27-pentaol + H2O + NADP+ in the cytosol. MAR01804 (EC 1.14.13.-), encoded by CYP2E1 or CYP27A1. PMID 9210654, 9660774.
- 5beta-cholestane-3alpha,7alpha,12alpha,26-tetrol + H+ + NADPH + O2 → 5beta-cholestane-3alpha,7alpha,12alpha,27,27-pentaol + H2O + NADP+ in the cytosol. RE3251C, no gene assigned. PMID 9210654, 9660774. Closed in the default model.
- 7alpha,12alpha-dihydroxy-5beta-cholestan-3-one + H+ + NADPH → 5beta-cholestan-3alpha,7alpha,12alpha-triol + NADP+ in the cytosol. MAR01599 (EC 1.1.1.50, 1.1.1.213), encoded by AKR1C2 or AKR1C1 or AKR1C3 or AKR1C4. PMID 1591235, 3459552. Closed in the default model.
- 5beta-cholestan-3alpha,7alpha,12alpha-triol + H+ + NADPH + O2 → 5beta-cholestane-3alpha,7alpha,12alpha,26-tetrol + H2O + NADP+ in the mitochondria. MAR01605 (EC 1.14.13.15), encoded by CYP27A1. PMID 1708392, 2019602, 9660774.
- 5beta-cholestane-3alpha,7alpha,12alpha,26-tetrol + NAD+ → 3alpha,7alpha,12alpha-trihydroxy-5beta-cholestan-26-al + H+ + NADH in the mitochondria. MAR01609 (EC 1.14.13.15), encoded by CYP27A1.
- 3alpha,7alpha,12alpha-trihydroxy-5beta-cholestan-26-al + NADH + O2 → 3alpha,7alpha,12alpha-trihydroxy-5beta-cholestanate + H2O + NAD+ in the mitochondria. MAR01613 (EC 1.14.13.15), encoded by CYP27A1.
- 3alpha,7alpha,12alpha-trihydroxy-5beta-cholestan-27-al + H2O + NADP+ ⇌ 3alpha,7alpha,12alpha-trihydroxy-5beta-cholestanate + 2 H+ + NADPH in the mitochondria. RE2626M, encoded by CYP27A1. PMID 9210654, 9660774.
- 3alpha,7alpha,12alpha-trihydroxy-5beta-cholestanate + 2 H+ + NADH → 3alpha,7alpha,12alpha-trihydroxy-5beta-cholestan-27-al + H2O + NAD+ in the mitochondria. Aldehyde Dehydrogenase (NAD+) (EC 1.2.1.3), encoded by ALDH2 or ALDH1B1 or ALDH7A1. PMID 1591235. Closed in the default model.
- 3alpha,7alpha,12alpha-trihydroxy-5beta-cholestan-27-al + H+ + NADH ⇌ 5beta-cholestane-3alpha,7alpha,12alpha,27-tetraol + NAD+ in the mitochondria. MAR01806 (EC 1.14.13.15), encoded by CYP27A1. PMID 9660774.
- 5beta-cholestan-3alpha,7alpha,12alpha-triol + H+ + NADPH + O2 ⇌ 5beta-cholestane-3alpha,7alpha,12alpha,27-tetraol + H2O + NADP+ in the mitochondria. MAR01802 (EC 1.14.13.-), encoded by CYP2E1 or CYP27A1. PMID 9660774, 9660774, 9210654.
- 5beta-cholestane-3alpha,7alpha,12alpha,27-tetraol + H+ + NADPH + O2 → 5beta-cholestane-3alpha,7alpha,12alpha,27,27-pentaol + H2O + NADP+ in the mitochondria. MAR01805 (EC 1.14.13.-), encoded by CYP2E1 or CYP27A1. PMID 9210654, 9660774. Closed in the default model.
- 3alpha,7alpha,12alpha-trihydroxy-5beta-cholestan-27-al + H2O ⇌ 5beta-cholestane-3alpha,7alpha,12alpha,27,27-pentaol in the mitochondria. MAR01807 (EC 1.14.13.15), encoded by CYP27A1. PMID 9210654, 9660774.
- 5beta-cholestane-3alpha,7alpha,12alpha,26-tetrol + NAD+ ⇌ 3alpha,7alpha,12alpha-trihydroxy-5beta-cholestan-27-al + H+ + NADH in the mitochondria. RE2625M (EC 1.14.13.67), encoded by CYP27A1. PMID 9660774.
- 3alpha,7alpha,12alpha-trihydroxy-5beta-cholestan-26-al + NADPH + O2 → 3alpha,7alpha,12alpha-trihydroxy-5beta-cholestanate + H2O + NADP+ in the mitochondria. MAR01614 (EC 1.14.13.15), encoded by CYP27A1. PMID 1708392, 9660774.
- 5beta-cholestane-3alpha,7alpha,12alpha,26-tetrol + NADP+ → 3alpha,7alpha,12alpha-trihydroxy-5beta-cholestan-26-al + H+ + NADPH in the mitochondria. MAR01610 (EC 1.14.13.15), encoded by CYP27A1. PMID 1708392, 9660774.
- 5beta-cholestane-3alpha,7alpha,12alpha,26-tetrol + H+ + NADPH + O2 → 5beta-cholestane-3alpha,7alpha,12alpha,27,27-pentaol + H2O + NADP+ in the mitochondria. RE3251M, encoded by CYP27A1. PMID 9210654, 9660774.
- 3alpha,7alpha,12alpha-trihydroxy-5beta-cholestanate + ATP + CoA → 25(R)THCA-CoA + AMP + PPi in the endoplasmic reticulum. MAR01624 (EC 6.2.1.7), encoded by SLC27A5 or SLC27A2. PMID 10198260, 3183523, 8301225.
- 3alpha,7alpha,12alpha-trihydroxy-5beta-cholestanate + ATP + CoA → 25(R)THCA-CoA + AMP + PPi in the peroxisome. MAR01625 (EC 6.2.1.7), encoded by SLC27A5 or SLC27A2.
- 25(R)THCA-CoA → 25(S)THCA-CoA in the peroxisome. MAR01632 (EC 5.1.99.4), encoded by AMACR. PMID 11864182, 11060344, 10709654, 11060344, 11060344.
- 25(S)THCA-CoA + FADH2 + O2 → 3alpha,7alpha,12alpha-trihydroxy-5beta-cholest-24-enoyl-CoA + FAD + 2 H2O in the peroxisome. MAR01638 (EC 1.3.3.6, 1.17.99.-), encoded by ACOX3 or ACOX1.
- 3alpha,7alpha,12alpha-trihydroxy-5beta-cholest-24-enoyl-CoA + H2O → (24R,25R)3alpha,7alpha,12alpha,24-tetrahydroxy-5beta-cholestanoyl-CoA in the peroxisome. MAR01642 (EC 4.2.1.107), encoded by ACAA1 and EHHADH and HSD17B4. PMID 8902629.
- (24R,25R)3alpha,7alpha,12alpha,24-tetrahydroxy-5beta-cholestanoyl-CoA + NAD+ → 3alpha,7alpha,12alpha-trihydroxy-5beta-24-oxocholestanoyl-CoA + H+ + NADH in the peroxisome. MAR01646 (EC 1.1.1.35, 1.1.1.211), encoded by ACAA1 and EHHADH and HSD17B4. PMID 11330072.
- 3alpha,7alpha,12alpha-trihydroxy-5beta-24-oxocholestanoyl-CoA + CoA → choloyl-CoA + propanoyl-CoA in the peroxisome. MAR01652 (EC 2.3.1.176, 2.3.1.16), encoded by ACAA1 or SCP2 or MYO5B. PMID 1121274, 11356164, 6378901.
- choloyl-CoA + H2O → cholate + CoA + H+ in the peroxisome. MAR01663 (EC 3.1.2.27), encoded by ACOT8. PMID 11454857, 10944470, 10817395, 11673457.
- choloyl-CoA + taurine → CoA + taurocholate in the peroxisome. MAR01667 (EC 2.3.1.65), encoded by BAAT. PMID 10884298, 12239217, 12543708, 15026425, 3741411, 6884990.
- choloyl-CoA + glycine → CoA + glycocholate in the peroxisome. Bile Acid Coenzyme A: Amino Acid N-Acyltransferase (EC 2.3.1.65), encoded by BAAT. Closed in the default model.
- 3alpha,7alpha,12alpha-trihydroxy-5beta-cholest-24-enoyl-CoA + H+ + NADPH + O2 → 3alpha,7alpha,12alpha-trihydroxy-5beta-24-oxocholestanoyl-CoA + H2O + NADP+ in the peroxisome. Hydroxysteroid (17-Beta) Dehydrogenase 4 (EC 3.10.1.1), encoded by HSD17B4.
- 25(S)THCA-CoA + O2 → 3alpha,7alpha,12alpha-trihydroxy-5beta-cholest-24-enoyl-CoA + H2O2 in the peroxisome. MAR01639 (EC 1.3.3.6, 1.17.99.-), encoded by ACOX3 or ACOX1. PMID 11356170, 8943006.
- 25(R)THCA-CoA → 25(S)THCA-CoA in the mitochondria. MAR01635 (EC 5.1.99.4), encoded by AMACR. PMID 11864182, 11060344, 10709654, 11060344, 11060344.
- 25(S)THCA-CoA + O2 → 3alpha,7alpha,12alpha-trihydroxy-5beta-cholest-24-enoyl-CoA + H2O2 in the mitochondria. MAR01637 (EC 1.3.3.6, 1.17.99.-), encoded by ACOX3 or ACOX1. PMID 10709654.
- 3alpha,7alpha,12alpha-trihydroxy-5beta-24-oxocholestanoyl-CoA + CoA → choloyl-CoA + propanoyl-CoA in the mitochondria. MAR01653 (EC 2.3.1.176, 2.3.1.16), encoded by ACAA1 or SCP2 or MYO5B. PMID 1121274, 11356164, 6378901.
- choloyl-CoA + H2O → cholate + CoA + H+ in the mitochondria. MAR01662 (EC 3.1.2.27), encoded by ACOT8. PMID 11454857, 10944470, 10817395, 11673457.
- H2O + propanoyl-CoA → CoA + H+ + propanoate in the mitochondria. MAR03799 (EC 3.1.2.2), encoded by ACOT7 or ACOT2 or BAAT or ACOT4 or ACOT1 or ACOT6. PMID 11013297, 11013297. Closed in the default model.
- ATP [cytosol] + choloyl-CoA [cytosol] + H2O [cytosol] → ADP [cytosol] + choloyl-CoA [peroxisome] + H+ [cytosol] + Pi [cytosol]. MAR01659, encoded by IDH3G or PDZD4 or ABCD1 or SLC6A8 or PNCK or DUSP9 or SSR4 or SRPK3 or BCAP31 or PLXNB3 or L1CAM. PMID 18619829. Closed in the default model.
- choloyl-CoA + H2O → cholate + CoA + H+ in the cytosol. MAR01660 (EC 3.1.2.27), encoded by ACOT8. PMID 10884298.
- cholate + H2O + NADP+ → 3alpha,12alpha-dihydroxy-5beta-cholanate + H+ + NADPH + O2 in the cytosol. MAR01830 (EC 1.14.13.17), encoded by CYP7A1. PMID 12393855, 11344576.
- 3alpha,12alpha-dihydroxy-5beta-cholanate + ATP + CoA ⇌ AMP + deoxycholoyl-CoA + PPi in the cytosol. MAR01832 (EC 6.2.1.7), encoded by SLC27A5 or SLC27A2. PMID 6639941.
- CoA + H+ + taurodeoxycholate ⇌ deoxycholoyl-CoA + taurine in the cytosol. MAR01835 (EC 2.3.1.65), encoded by BAAT. PMID 11980911, 11980911, 10884298.
- deoxycholoyl-CoA + glycine → CoA + glycodeoxycholate in the cytosol. MAR10069, no gene assigned.
- 3alpha,12alpha-dihydroxy-5beta-cholanate + glycine + H+ ⇌ glycodeoxycholate + H2O in the cytosol. MAR01834 (EC 3.5.1.24), no gene assigned.
- glycodeoxycholate + PAPS → H+ + PAP + Glycodeoxycholic acid 3-sulfate in the cytosol. Glycodeoxycholic acid sulfotransferase (EC 2.8.2.14), encoded by SULT2A1. PMID 16949895, 19131563, 25210150. Closed in the default model.
- PAPS + taurolithocholate ⇌ H+ + PAP + sulfotaurolithocholate in the cytosol. MAR01843 (EC 2.8.2.14), encoded by SULT2A1.
- choloyl-CoA + taurine → CoA + taurocholate in the cytosol. MAR01668 (EC 2.3.1.65), encoded by BAAT. PMID 10884298, 12239217, 12543708, 15026425, 3741411, 6884990. Closed in the default model.
- PAPS + taurocholate → H+ + PAP + Taurocholic acid 3-sulfate in the cytosol. Taurocholic acid sulfotransferase (EC 2.8.2.14), encoded by SULT2A1. PMID 16949895, 19131563, 25210150. Closed in the default model.
- chenodeoxycholoyl-CoA + taurine → CoA + taurochenodeoxycholate in the cytosol. MAR01723 (EC 2.3.1.65), encoded by BAAT. PMID 12810727, 6884990. Closed in the default model.
- NADPH + O2 + taurochenodeoxycholate → H2O + NADP+ + Taurohyocholic acid; N-(3alpha,6alpha,7alpha-Trihydroxy-5beta-cholan-24-oyl)taurine in the cytosol. Taurochenodeoxycholic acid 6alpha-hydroxylase (EC 1.14.13.97), encoded by CYP3A4. PMID 10216279, 17263554. Closed in the default model.
- PAPS + taurochenodeoxycholate → H+ + PAP + Taurochenodeoxycholic acid 3-sulfate in the cytosol. Taurochenodeoxycholic acid sulfotransferase (EC 2.8.2.14), encoded by SULT2A1. PMID 16949895, 19131563, 25210150. Closed in the default model.
- taurine + Ursodeoxycholyl Coenzyme A → CoA + tauroursodeoxycholate in the cytosol. Formation of Tauroursodeoxycholate, encoded by BAAT. PMID 11344576, 6631218.
- ATP [cytosol] + H2O [cytosol] + tauroursodeoxycholate [cytosol] → ADP [cytosol] + H+ [cytosol] + Pi [cytosol] + tauroursodeoxycholate [extracellular]. Transport of Bile Acid, Tauroursodeoxycholate, Active Transport, encoded by ABCB11 or ABCC3 or ABCC11. PMID 19498215. Closed in the default model.
- PAPS + tauroursodeoxycholate → H+ + PAP + Tauroursodeoxycholic acid 3-sulfate in the cytosol. Tauroursodeoxycholic acid sulfotransferase (EC 2.8.2.14), encoded by SULT2A1. PMID 16949895, 19131563, 25210150. Closed in the default model.
- taurine + omega-muricholoyl-CoA → CoA + H+ + tauro-omega-muricholic acid in the cytosol. MAR10099, no gene assigned. PMID 12810727, 6884990. Closed in the default model.
- taurine + hyocholoyl-CoA → CoA + H+ + taurohyocholic acid in the cytosol. MAR10107, no gene assigned. PMID 12810727, 6884990. Closed in the default model.
- taurine + dehydrocholoyl-CoA → CoA + H+ + taurodehydrocholic acid in the cytosol. MAR10113, no gene assigned. PMID 12810727, 6884990. Closed in the default model.
- taurine + hyodeoxycholoyl-CoA → CoA + H+ + tauro-hyodeoxycholic acid in the cytosol. MAR10123, no gene assigned. Closed in the default model.
- taurine + ursodeoxycholoyl-CoA → CoA + tauroursodeoxycholate in the cytosol. MAR10130, no gene assigned. Closed in the default model.
- 3alpha,12alpha-dihydroxy-5beta-cholanate + H+ + NADPH + O2 → 2 H2O + NADP+ + 3-dehydro-Deoxycholate in the cytosol. 3-dehydro-deoxycholic acid formation (EC 1.14.13.97), encoded by CYP3A4. PMID 15708356, 17263554. Closed in the default model.
- 3alpha,12alpha-dihydroxy-5beta-cholanate + UDP-glucuronate → UDP + Deoxycholic acid-24glucuronide, CDA-24G in the cytosol. UDP-Glucuronosyltransferase (UGT) cytosolic (deoxycholic acid) (EC 2.4.1.17), encoded by UGT2B7 or UGT2A1. PMID 23756265, 21995321. Closed in the default model.
- 3alpha,12alpha-dihydroxy-5beta-cholanate + UDP-glucuronate → UDP + Deoxycholic acid-3glucuronide, CDA-3G in the cytosol. UDP-Glucuronosyltransferase (UGT) cytosolic (deoxycholic acid) (EC 2.4.1.17), encoded by UGT2B7 or UGT2A1. PMID 23756265, 21995321. Closed in the default model.
- 3alpha,12alpha-dihydroxy-5beta-cholanate + PAPS → H+ + PAP + Deoxycholic acid 3-sulfate in the cytosol. Deoxycholic acid sulfotransferase (EC 2.8.2.14), encoded by SULT2A1. PMID 16949895, 19131563, 25210150. Closed in the default model.
- cholate + H+ + NADPH + O2 → 2 H2O + NADP+ + 3-Dehydrocholic acid; 3oxo-7alpha,12alpha-Dihydroxy-5beta-cholan-24-oic acid in the cytosol. 3-dehydrocholic acid formation (EC 1.14.13.97), encoded by CYP3A4. PMID 15708356, 17263554. Closed in the default model.
- cholate + UDP-glucuronate → UDP + Cholic acid-24glucuronide, CA-24G in the cytosol. UDP-Glucuronosyltransferase (UGT) cytosolic (cholic acid) (EC 2.4.1.17), encoded by UGT2A1. PMID 10529008, 8244999, 21995321, 23756265. Closed in the default model.
- cholate + PAPS → H+ + PAP + Cholic acid 3-sulfate in the cytosol. Cholic acid sulfotransferase (EC 2.8.2.14), encoded by SULT2A1. PMID 16949895, 19131563, 25210150. Closed in the default model.
- 7alpha-hydroxycholest-4-en-3-one + H+ + NADPH → 7alpha-hydroxy-5beta-cholestan-3-one + NADP+ in the cytosol. MAR01673 (EC 1.3.1.3, 1.3.99.6), encoded by AKR1D1. PMID 7508385.
- 7alpha-hydroxy-5beta-cholestan-3-one + H+ + NADPH → 5beta-cholestane-3alpha,7alpha-diol + NADP+ in the cytosol. MAR01676 (EC 1.1.1.213, 1.1.1.50), encoded by AKR1C2 or AKR1C1 or AKR1C3 or AKR1C4. PMID 1554355, 1591235, 3459552. Closed in the default model.
- 5beta-cholestane-3alpha,7alpha-diol + H+ + NADPH + O2 → 5beta-cholestane-3alpha,7alpha,26-triol + H2O + NADP+ in the cytosol. MAR01681 (EC 1.14.13.15), encoded by CYP27A1. PMID 1708392, 2019602, 9660774.
- 3alpha,7alpha-dihydroxy-5beta-cholestan-26-al + H+ + NADH ⇌ 5beta-cholestane-3alpha,7alpha,26-triol + NAD+ in the cytosol. MAR01684 (EC 1.1.1.1), encoded by ADHFE1 or ADH6 or ADH1A or ADH7 or ADH1B or ADH5 or ADH4 or ADH1C. PMID 5487878, 6338006, 6379302.
- 5beta-cholestane-3alpha,7alpha-diol + H+ + NADPH + O2 → H2O + NADP+ + 5beta-cholestane-3alpha,7alpha,27-triol in the cytosol. RE1826C (EC 1.1.1.1), no gene assigned. PMID 11454857. Closed in the default model.
- NAD+ + 5beta-cholestane-3alpha,7alpha,27-triol → 3alpha,7alpha-dihydroxy-5beta-cholestan-26-al + H+ + NADH in the cytosol. RE1804C (EC 1.5.3.11), no gene assigned. PMID 9660774. Closed in the default model.
- 3alpha,7alpha-dihydroxy-5beta-cholestan-26-al + H2O + NAD+ → 3alpha,7alpha-dihydroxy-5beta-cholestanate + 2 H+ + NADH in the cytosol. MAR01692 (EC 1.2.1.3), encoded by ALDH3A2 or ALDH2 or ALDH1B1 or ALDH9A1 or ALDH7A1. PMID 11182138, 8155713, 9538213. Closed in the default model.
- 3alpha,7alpha-dihydroxy-5beta-cholestanate + ATP + CoA → 25(R)DHCA-CoA + AMP + PPi in the cytosol. MAR01697 (EC 6.2.1.28, 6.2.1.7), encoded by SLC27A5 or SLC27A2. PMID 10479480, 10749848, 11980911.
- 25(R)DHCA-CoA + CoA + O2 → chenodeoxycholoyl-CoA + H2O + propanoyl-CoA in the cytosol. Propionyl Coenzyme A C2-Trimethyltridecanoyltransferase (EC 2.3.1.154), no gene assigned. PMID 10706581. Closed in the default model.
- chenodeoxycholoyl-CoA + H2O → chenodiol + CoA + H+ in the cytosol. MAR01718 (EC 3.1.2.2), encoded by ACOT7 or ACOT2 or BAAT or ACOT4 or ACOT1 or ACOT6. PMID 11673457, 11454857, 10944470, 10817395. Closed in the default model.
- AMP + chenodeoxycholoyl-CoA + PPi ⇌ ATP + chenodiol + CoA in the cytosol. MAR01726 (EC 6.2.1.7), encoded by SLC27A5 or SLC27A2. PMID 10749848, 10884298, 15026425, 438652, 6173037.
- chenodiol + PAPS → H+ + PAP + sulfochenodeoxycholate in the cytosol. MAR01729 (EC 2.8.2.14), encoded by SULT2A1.
- H2O + sulfochenodeoxycholate → chenodiol + H+ + sulfate in the cytosol. MAR01730 (EC 3.1.6.2), encoded by STS. PMID 1606923, 10049998. Closed in the default model.
- chenodeoxycholoyl-CoA + glycine → CoA + glycochenodeoxycholate in the cytosol. MAR01722 (EC 2.3.1.65), encoded by BAAT. PMID 12810727, 6884990. Closed in the default model.
- glycochenodeoxycholate + PAPS → H+ + PAP + Glycochenodeoxycholic acid 3-sulfate in the cytosol. Glycochenodeoxycholic acid sulfotransferase (EC 2.8.2.14), encoded by SULT2A1. PMID 16949895, 19131563, 25210150. Closed in the default model.
- 3alpha,7alpha-dihydroxy-5beta-cholestan-26-al + H2O + NADP+ ⇌ 3alpha,7alpha-dihydroxy-5beta-cholestanate + 2 H+ + NADPH in the cytosol. RE1807C (EC 5.3.3.8), no gene assigned. PMID 9660774.
- 7alpha-hydroxy-5beta-cholestan-3-one + H+ + NADH → 5beta-cholestane-3alpha,7alpha-diol + NAD+ in the cytosol. MAR01678 (EC 1.1.1.50), encoded by AKR1C4. PMID 1554355, 1591235, 3459552.
- 5beta-cholestane-3alpha,7alpha-diol + H+ + NADPH + O2 → 5beta-cholestane-3alpha,7alpha,26-triol + H2O + NADP+ in the mitochondria. MAR01682 (EC 1.14.13.15), encoded by CYP27A1. PMID 1708392, 2019602, 9660774.
- 5beta-cholestane-3alpha,7alpha,26-triol + NADP+ → 3alpha,7alpha-dihydroxy-5beta-cholestan-26-al + H+ + NADPH in the mitochondria. MAR01685 (EC 1.14.13.15), encoded by CYP27A1. PMID 1708392, 9660774.
- 3alpha,7alpha-dihydroxy-5beta-cholestan-26-al + NADPH + O2 → 3alpha,7alpha-dihydroxy-5beta-cholestanate + H2O + NADP+ in the mitochondria. MAR01693 (EC 1.14.13.15), encoded by CYP27A1. PMID 1708392, 9660774.
- 3alpha,7alpha-dihydroxy-5beta-cholestan-26-al + H2O + NADP+ ⇌ 3alpha,7alpha-dihydroxy-5beta-cholestanate + 2 H+ + NADPH in the mitochondria. RE1807M (EC 1.14.13.67), encoded by CYP27A1. PMID 9660774.
- 5beta-cholestane-3alpha,7alpha,26-triol + NAD+ ⇌ 3alpha,7alpha-dihydroxy-5beta-cholestan-26-al + H+ + NADH in the mitochondria. RE1804M (EC 1.5.3.11), encoded by CYP27A1. PMID 9660774.
- 5beta-cholestane-3alpha,7alpha,26-triol + H+ + NADPH + O2 → 3alpha,7alpha-dihydroxy-5beta-cholestan-26-al + 2 H2O + NADP+ in the mitochondria. 5-Beta-Cytochrome P450, Family 27, Subfamily A, Polypeptide 1 (EC 1.14.13.15), encoded by CYP27A1.
- 5beta-cholestane-3alpha,7alpha-diol + H+ + NADPH + O2 → 5beta-cholestane-3alpha,7alpha,27-triol + H2O + NADP+ in the mitochondria. MAR01687 (EC 1.14.15.15), encoded by CYP27A1. PMID 11454857.
- 5beta-cholestane-3alpha,7alpha,27-triol + NAD+ → 3alpha,7alpha-dihydroxy-5beta-cholestan-27-al + H+ + NADH in the mitochondria. MAR01689 (EC 1.14.15.15), encoded by CYP27A1. PMID 9660774.
- 3alpha,7alpha-dihydroxy-5beta-cholestan-27-al + H2O + NADP+ → 3alpha,7alpha-dihydroxy-5beta-cholestanate + 2 H+ + NADPH in the mitochondria. MAR01691 (EC 1.14.13.15), encoded by CYP27A1. PMID 9660774.
- 3alpha,7alpha-dihydroxy-5beta-cholestanate + ATP + CoA → 25(R)DHCA-CoA + AMP + PPi in the endoplasmic reticulum. MAR01699 (EC 6.2.1.28, 6.2.1.7), encoded by SLC27A5 or SLC27A2. PMID 10198260, 12543708, 3183523.
- 3alpha,7alpha-dihydroxy-5beta-cholestanate + ATP + CoA → 25(R)DHCA-CoA + AMP + PPi in the peroxisome. MAR01700 (EC 6.2.1.28, 6.2.1.7), encoded by SLC27A5 or SLC27A2. PMID 10198260, 12543708, 3183523.
- 25(R)DHCA-CoA → 25(S)DHCA-CoA in the peroxisome. MAR01703 (EC 5.1.99.4), encoded by AMACR. PMID 7649182, 11060344, 10655068. Closed in the default model.
- 25(S)DHCA-CoA + O2 → 3alpha,7alpha-dihydroxy-5beta-cholest-24-enoyl-CoA + H2O2 in the peroxisome. MAR01704 (EC 1.17.99.3), encoded by ACOX2. PMID 8943006, 8387517. Closed in the default model.
- 3alpha,7alpha-dihydroxy-5beta-cholest-24-enoyl-CoA + H2O → (24R,25R)3alpha,7alpha,24-trihydroxy-5beta-cholestanoyl-CoA in the peroxisome. MAR01706 (EC 4.2.1.107), encoded by ACAA1 and EHHADH and HSD17B4. PMID 8902629.
- (24R,25R)3alpha,7alpha,24-trihydroxy-5beta-cholestanoyl-CoA + NAD+ → 3alpha,7alpha-dihydroxy-24-oxo-5beta-cholestanoyl coa + H+ + NADH in the peroxisome. MAR01708 (EC 4.2.1.107), encoded by ACAA1 and EHHADH and HSD17B4. PMID 8902629.
- 3alpha,7alpha-dihydroxy-24-oxo-5beta-cholestanoyl coa + CoA → chenodeoxycholoyl-CoA + propanoyl-CoA in the peroxisome. MAR01710 (EC 2.3.1.176, 2.3.1.154), encoded by ACAA1 or SCP2 or MYO5B. PMID 1703300, 10706581.
- chenodeoxycholoyl-CoA + taurine → CoA + taurochenodeoxycholate in the peroxisome. MAR01720 (EC 2.3.1.65), encoded by BAAT. PMID 12810727, 6884990.
- chenodeoxycholoyl-CoA + glycine → CoA + glycochenodeoxycholate in the peroxisome. Bile Acid Coenzyme A: Amino Acid N-Acyltransferase (EC 2.3.1.65), encoded by BAAT. Closed in the default model.
- (24R,25R)3alpha,7alpha,24-trihydroxy-5beta-cholestanoyl-CoA + 2 H+ + 2 NADPH + O2 → 3alpha,7alpha-dihydroxy-5beta-cholest-24-enoyl-CoA + 3 H2O + 2 NADP+ in the peroxisome. Hydroxysteroid (17-Beta) Dehydrogenase 4, encoded by HSD17B4.
- 3alpha,7alpha-dihydroxy-5beta-cholest-24-enoyl-CoA + FADH2 + 0.5 O2 → (24R,25R)3alpha,7alpha,24-trihydroxy-5beta-cholestanoyl-CoA + FAD in the peroxisome. Acyl-Coenzyme A Oxidase 2, Branched Chain (EC 1.3.3.6), encoded by ACOX2. PMID 11181649. Closed in the default model.